A KEGG organism pathway
Organism: Herbaspirillum sp. DW155 (Prokaryotes > Bacteria > Betaproteobacteria > Herbaspirillum)
Genes are placed on KEGG's reference pathway by orthology. The organism may not use every step.

Reactions:
* L-Methionine => S-Adenosyl-L-methionine. Orthophosphate + Diphosphate + S-Adenosyl-L-methionine <=> ATP + L-Methionine + H2O (R00177, EC 2.5.1.6). Catalysed by S-adenosylmethionine synthetase: metK (HBDW_44300).
* cis-beta-D-Glucosyl-2-hydroxycinnamate => cis-2-Hydroxycinnamate. cis-beta-D-Glucosyl-2-hydroxycinnamate + H2O <=> cis-2-Hydroxycinnamate + D-Glucose (R04998, EC 3.2.1.21). Catalysed by beta-glucosidase: bglX (HBDW_49110).
* 3-Dehydroshikimate => 3,5-Dehydroshikimate. 3-Dehydroshikimate + NADP+ <=> 3,5-Dehydroshikimate + NADPH + H+ (R12885, EC 1.1.1.25). Catalysed by shikimate dehydrogenase: aroE (HBDW_03770).

The pathway described above: Biosynthesis of various plant secondary metabolites - Herbaspirillum sp. DW155
KEGG pathway hew00999
Class: Metabolism > Biosynthesis of other secondary metabolites
